A KEGG organism pathway
Organism: Sinorhizobium meliloti 1021 (Prokaryotes > Bacteria > Alphaproteobacteria > Sinorhizobium)
Projected from a reference pathway through KEGG orthologs, so not all of it need apply to this organism.

## Reaction sequence 1
(1) D-Glucose 1-phosphate => dTDP-glucose. dTTP + D-Glucose 1-phosphate <=> Diphosphate + dTDP-glucose (R02328, EC 2.7.7.24). Catalysed by glucose-1-phosphate thymidylyltransferase: wgaG (SM_b21324).
(2) dTDP-glucose => dTDP-4-oxo-6-deoxy-D-glucose. dTDP-glucose <=> dTDP-4-oxo-6-deoxy-D-glucose + H2O (R06513, EC 4.2.1.46). Catalysed by dTDP-glucose 4,6-dehydratase: wgaI (SM_b21326).
(3) dTDP-4-oxo-6-deoxy-D-glucose <=> dTDP-4-dehydro-beta-L-rhamnose (R06514, EC 5.1.3.13). Catalysed by dTDP-4-dehydrorhamnose 3,5-epimerase: wgaH (SM_b21325), rmlC (SM_b21428).
(4) dTDP-4-dehydro-beta-L-rhamnose => dTDP-L-rhamnose. dTDP-L-rhamnose + NADP+ <=> dTDP-4-dehydro-beta-L-rhamnose + NADPH + H+ (R02777, EC 1.1.1.133). Catalysed by dTDP-4-dehydrorhamnose reductase: wgaJ (SM_b21327).

## Reaction sequence 2 (genes listed for only part of it)
(1) D-Ribulose 5-phosphate <=> D-Arabinose 5-phosphate. D-Arabinose 5-phosphate <=> D-Ribulose 5-phosphate (R01530, EC 5.3.1.13). Catalysed by arabinose-5-phosphate isomerase: kpsF1 (SM_b20809), kpsF2 (SM_b20830), kpsF3 (SMc02268).
(2) D-Arabinose 5-phosphate => 3-Deoxy-D-manno-octulosonate 8-phosphate. 3-Deoxy-D-manno-octulosonate 8-phosphate + Orthophosphate <=> Phosphoenolpyruvate + D-Arabinose 5-phosphate + H2O (R03254, EC 2.5.1.55). Catalysed by 2-dehydro-3-deoxyphosphooctonate aldolase (KDO 8-P synthase): kdsA (SMc01027).
(3) 3-Deoxy-D-manno-octulosonate 8-phosphate => 3-Deoxy-D-manno-octulosonate. Reaction R03350. No gene is listed for this step.
(4) 3-Deoxy-D-manno-octulosonate => CMP-3-deoxy-D-manno-octulosonate. CTP + 3-Deoxy-D-manno-octulosonate <=> Diphosphate + CMP-3-deoxy-D-manno-octulosonate (R03351, EC 2.7.7.38). Catalysed by 3-deoxy-manno-octulosonate cytidylyltransferase (CMP-KDO synthetase): kdsB (SMc02898).

## Reaction sequence 3 (genes listed for only part of it)
(1) D-Glucose 1-phosphate <=> CDP-glucose. CTP + D-Glucose 1-phosphate <=> Diphosphate + CDP-glucose (R00956, EC 2.7.7.33). Catalysed by glucose-1-phosphate cytidylyltransferase: SM_b21058, SM_b21059, ddhA (SM_b21416).
(2) CDP-glucose => CDP-4-dehydro-6-deoxy-D-glucose. CDP-glucose <=> CDP-4-dehydro-6-deoxy-D-glucose + H2O (R02426, EC 4.2.1.45). Catalysed by CDP-glucose 4,6-dehydratase: ddhB (SM_b21417).
(3) CDP-4-dehydro-6-deoxy-D-glucose => CDP-4-dehydro-3,6-dideoxy-D-glucose. Reaction R03391 or R03392. No gene is listed for this step.
(4) CDP-4-dehydro-3,6-dideoxy-D-glucose => CDP-3,6-dideoxy-D-glucose. Reaction R04265. No gene is listed for this step.
(5) CDP-3,6-dideoxy-D-glucose <=> CDP-3,6-dideoxy-D-mannose (R04266, EC 5.1.3.10). Catalysed by CDP-paratose 2-epimerase: tyv_OR_Smb20244 (SM_b20244).

## Further reactions
  UDP-glucose => UDP-glucuronate. UDP-glucose + H2O + 2 NAD+ <=> UDP-glucuronate + 2 NADH + 2 H+ (R00286, EC 1.1.1.22). Catalysed by UDPglucose 6-dehydrogenase: rkpK (SMc02641).
  UDP-N-acetyl-alpha-D-glucosamine => UDP-N-acetyl-2-amino-2-deoxy-D-glucuronate. UDP-N-acetyl-alpha-D-glucosamine + 2 NAD+ + H2O <=> UDP-N-acetyl-2-amino-2-deoxy-D-glucuronate + 2 NADH + 2 H+ (R00421, EC 1.1.1.136). Catalysed by UDP-N-acetyl-D-glucosamine dehydrogenase: SM_b21051, SM_b21256.
  N-Acetylneuraminate => N-Acetyl-D-mannosamine. N-Acetylneuraminate <=> N-Acetyl-D-mannosamine + Pyruvate (R01811, EC 4.1.3.3). Catalysed by N-acetylneuraminate lyase: nanA (SM_b20299).
  D-Glucose 1-phosphate <=> UDP-glucose. UTP + D-Glucose 1-phosphate <=> Diphosphate + UDP-glucose (R00289, EC 2.7.7.9). Catalysed by UTP--glucose-1-phosphate uridylyltransferase: exoN (SM_b20960), exoN2 (SMc04023).
  N-Acetyl-alpha-D-glucosamine 1-phosphate => UDP-N-acetyl-alpha-D-glucosamine. UTP + N-Acetyl-alpha-D-glucosamine 1-phosphate <=> Diphosphate + UDP-N-acetyl-alpha-D-glucosamine (R00416, EC 2.7.7.23). Catalysed by bifunctional UDP-N-acetylglucosamine pyrophosphorylase / glucosamine-1-phosphate N-acetyltransferase: glmU (SMc00232).

This pathway is O-Antigen nucleotide sugar biosynthesis - Sinorhizobium meliloti 1021.
KEGG pathway sme00541
Class: Metabolism > Glycan biosynthesis and metabolism

## Modules complete in this genome
  dTDP-L-Rha biosynthesis, Glc-1P => dTDP-L-Rha (M00793)
